2702.438 (emmamglass/bacterialvaginosis_interactions): Exchange and demand reactions
Organism: Gardnerella vaginalis
113 reactions.

Boundary reactions, extracellular, both ways: L-Malate; L-Prolinylglycine; dAMP; Ca2+; Selenocysteine; Catechol; fructoselysine; Citrate; L-ala-L-his; Tetradecenoyl-CoA; Farnesyldiphosphate; Selenate; Sphinganine 1-phosphate; FADH2; Supraene; Selenite; UDP-N-acetylglucosamine; Trithionate; Mg; Na+; Malonyl-CoA; K+; Oxaloacetate; hexadecanoyl-acp; Ala-Ala; Cl-; 3-Methyl-2-oxobutanoate; Dethiobiotin; L-alanine-D-glutamate-meso-2,6-diaminoheptanedioate-D-alanine; 3MOP; Farnesylfarnesylgeraniol; tetracosanoate; Co3+; Acetyl-ACP; Celloheptaose; TPP; L-met-L-ala; Quinolinate; L-ala-L-leu; Mn2+; Tetrathionate; fe3; L-ala-L-gln; 5-Methyltetrahydrofolate; H+; methymenaquinol 7; H2O; Sulfite; O2; Ubiquinol-8; L-Alanine; L-Arginine; L-Asparagine; L-Aspartate; L-Cysteine; L-Glutamine; L-Glutamate; Glycine; L-Histidine; L-Isoleucine; L-Leucine; L-Lysine; L-Methionine; L-Phenylalanine; L-Proline; L-Serine; L-Threonine; L-Tryptophan; L-Tyrosine; L-Valine; D-Glucose; Co2+; Fe2+; 4MOP; Cellotetraose; Putrescine; Succinate; PACT; Niacin; LL-2,6-Diaminopimelate; Citrulline; Prephenate; 4-Hydroxybutanoate; 2-Hydroxybutyrate; 5-10-Methylenetetrahydrofolate; Galactose; Dephospho-CoA; Sarcosine; Nitrite; Dihydropteroate; N-Acetyl-D-glucosamine1-phosphate; N-Acetylputrescine; NH3; Phosphopantetheine; Pantoate; FAD; 2-Dehydropantoate; Sulfate; 6-hydroxymethyl dihydropterin; N2; Ubiquinone-8.
Boundary reactions, cytosol, leaves the system: Biomass.
Boundary reactions, extracellular, leaves the system: 2-Oxoglutarate; Phosphate; Fumarate; 1,3-Bisphospho-D-glycerate; UDPglucuronate; Uracil; Cysteamine; Formate; UMP; UTP; Dihydroneopterin.